Cardiolipin Biosynthesis CL(16:0/22:6(4Z,7Z,10Z,13Z,16Z,19Z)/22:6(4Z,7Z,10Z,13Z,16Z,19Z)/18:2(9Z,12Z)) (SMP0092955, PW093976)

Organism: Rattus norvegicus
Category: Metabolic

Summary:
Cardiolipin (CL) is an important component of the inner mitochondrial membrane where it constitutes about 20% of the total lipid composition. It is essential for the optimal function of numerous enzymes that are involved in mitochondrial energy metabolism (Wikipedia). Cardiolipin biosynthesis occurs mainly in the mitochondria, but there also exists an alternative synthesis route for CDP-diacylglycerol that takes place in the endoplasmic reticulum. This second route may supplement this pathway. All membrane-localized enzymes are coloured dark green in the image. First, dihydroxyacetone phosphate (or glycerone phosphate) from glycolysis is used by the cytosolic enzyme glycerol-3-phosphate dehydrogenase [NAD(+)] to synthesize sn-glycerol 3-phosphate. Second, the mitochondrial outer membrane enzyme glycerol-3-phosphate acyltransferase esterifies an acyl-group to the sn-1 position of sn-glycerol 3-phosphate to form 1-acyl-sn-glycerol 3-phosphate (lysophosphatidic acid or LPA). Third, the enzyme 1-acyl-sn-glycerol-3-phosphate acyltransferase converts LPA into phosphatidic acid (PA or 1,2-diacyl-sn-glycerol 3-phosphate) by esterifying an acyl-group to the sn-2 position of the glycerol backbone. PA is then transferred to the inner mitochondrial membrane to continue cardiolipin synthesis. Fourth, magnesium-dependent phosphatidate cytidylyltransferase catalyzes the conversion of PA into CDP-diacylglycerol. Fifth, CDP-diacylglycerol--glycerol-3-phosphate 3-phosphatidyltransferase synthesizes phosphatidylglycerophosphate (PGP). Sixth, phosphatidylglycerophosphatase and protein-tyrosine phosphatase dephosphorylates PGP to form phosphatidylglycerol (PG). Last, cardiolipin synthase catalyzes the synthesis of cardiolipin by transferring a phosphatidyl group from a second CDP-diacylglycerol to PG. It requires a divalent metal cation cofactor.

Proteins:
Phosphatidate cytidylyltransferase (Cds2, G3V8W2); Phosphatidylglycerophosphatase and protein-tyrosine phosphatase 1 (Ptpmt1, G3V7B6); CDP-diacylglycerol--glycerol-3-phosphate 3-phosphatidyltransferase (Pgs1, D4A5W8); Cardiolipin synthase (CMP-forming) (Crls1, Q5U2V5); Glycerol-3-phosphate dehydrogenase [NAD(+)] (Gpd1l, D3ZAP9); Glycerol-3-phosphate acyltransferase 2, mitochondrial (Gpat2, D3ZI76); 1-acylglycerol-3-phosphate O-acyltransferase 1

Metabolites:
CDP-DG(16:0/22:6(4Z,7Z,10Z,13Z,16Z,19Z)); CDP-DG(22:6(4Z,7Z,10Z,13Z,16Z,19Z)/18:2(9Z,12Z)); CL(16:0/22:6(4Z,7Z,10Z,13Z,16Z,19Z)/22:6(4Z,7Z,10Z,13Z,16Z,19Z)/18:2(9Z,12Z)); Coenzyme A; Cytidine monophosphate; Cytidine triphosphate; Dihydroxyacetone phosphate; Docosahexaenoyl-CoA; Glycerol 3-phosphate; Hydrogen Ion; LPA(16:0/0:0); NAD; NADH; PA(16:0/22:6(4Z,7Z,10Z,13Z,16Z,19Z)); PG(16:0/22:6(4Z,7Z,10Z,13Z,16Z,19Z)); PGP(16:0/22:6(4Z,7Z,10Z,13Z,16Z,19Z)); Palmityl-CoA; Phosphate; Pyrophosphate; Water

Steps:
1. NADH + Dihydroxyacetone phosphate + Hydrogen Ion => NAD + Glycerol 3-phosphate; enzyme: Glycerol-3-phosphate dehydrogenase [NAD(+)], cytoplasmic (Gpd1l)
2. Palmityl-CoA + Glycerol 3-phosphate => Coenzyme A + LPA(16:0/0:0); enzyme: Glycerol-3-phosphate acyltransferase 2, mitochondrial (Gpat2)
3. Docosahexaenoyl-CoA + LPA(16:0/0:0) => Coenzyme A + PA(16:0/22:6(4Z,7Z,10Z,13Z,16Z,19Z)); enzyme: 1-acylglycerol-3-phosphate O-acyltransferase 1
4. Transport: PA(16:0/22:6(4Z,7Z,10Z,13Z,16Z,19Z)) [Mitochondrial Outer Membrane] => PA(16:0/22:6(4Z,7Z,10Z,13Z,16Z,19Z)) [Mitochondrial Inner Membrane]
5. Cytidine triphosphate + PA(16:0/22:6(4Z,7Z,10Z,13Z,16Z,19Z)) => CDP-DG(16:0/22:6(4Z,7Z,10Z,13Z,16Z,19Z)) + Pyrophosphate; enzyme: Phosphatidate cytidylyltransferase (Cds2); EC 2.7.7.41
6. CDP-DG(16:0/22:6(4Z,7Z,10Z,13Z,16Z,19Z)) + Glycerol 3-phosphate => Cytidine monophosphate + PGP(16:0/22:6(4Z,7Z,10Z,13Z,16Z,19Z)); enzyme: CDP-diacylglycerol--glycerol-3-phosphate 3-phosphatidyltransferase (Pgs1); EC 2.7.8.5
7. Water + PGP(16:0/22:6(4Z,7Z,10Z,13Z,16Z,19Z)) => PG(16:0/22:6(4Z,7Z,10Z,13Z,16Z,19Z)) + Phosphate; enzyme: Phosphatidylglycerophosphatase and protein-tyrosine phosphatase 1 (Ptpmt1)
8. CDP-DG(22:6(4Z,7Z,10Z,13Z,16Z,19Z)/18:2(9Z,12Z)) + PG(16:0/22:6(4Z,7Z,10Z,13Z,16Z,19Z)) => Cytidine monophosphate + CL(16:0/22:6(4Z,7Z,10Z,13Z,16Z,19Z)/22:6(4Z,7Z,10Z,13Z,16Z,19Z)/18:2(9Z,12Z)); enzyme: Cardiolipin synthase (CMP-forming) (Crls1)

Linked pathways:
Glycolysis via Dihydroxyacetone phosphate